One subsystem of SW620_Zielinski_2017_core (PhysiCelldFBA/dfba_sbml_models), a genome-scale metabolic model of Homo sapiens: 6 reactions and 7 genes.
The model file names no subsystems; reactions are grouped by the subsystem or pathway that their identifiers have in BiGG, VMH, KEGG or MetaCyc, so a group may be only a fragment of its pathway.

1. Hydroxymethylglutaryl CoA reductase (ir), EC 1.1.1.34
   2 H+ + Hydroxymethylglutaryl-CoA + 2 NADPH → CoA + (R)-Mevalonate + 2 NADP+  (peroxisome)
   Genes: HMGCR

2. mevalonate kinase (atp), EC 2.7.1.36
   ATP + (R)-Mevalonate → (R)-5-Phosphomevalonate + ADP + H+  (peroxisome)
   Genes: MVK

3. phosphomevalonate kinase, EC 2.7.4.2
   (R)-5-Phosphomevalonate + ATP → (R)-5-Diphosphomevalonate + ADP  (peroxisome)
   Genes: PMVK

4. diphosphomevalonate decarboxylase, EC 4.1.1.33
   (R)-5-Diphosphomevalonate + ATP → ADP + CO2 + Isopentenyl diphosphate + Phosphate  (peroxisome)
   Genes: MVD

5. isopentenyl-diphosphate D-isomerase, EC 5.3.3.2
   Isopentenyl diphosphate ⇌ Dimethylallyl diphosphate  (peroxisome)
   Genes: IDI1 or IDI2

6. lanosterol synthase, EC 5.4.99.7
   (S)-Squalene-2,3-epoxide → Lanosterol  (endoplasmic reticulum)
   Genes: LSS

Subsystem: Steroid biosynthesis